De Novo Triacylglycerol Biosynthesis TG(14:0/20:1(11Z)/22:4(7Z,10Z,13Z,16Z)) (SMP0064211, PW065221)

Organism: Mus musculus
Category: Metabolic

Reactions
1. NADH + Dihydroxyacetone phosphate + Hydrogen Ion => NAD + Glycerol 3-phosphate; catalysed by Glycerol-3-phosphate dehydrogenase [NAD(+)], cytoplasmic (Gpd1)
2. Tetradecanoyl-CoA + Glycerol 3-phosphate => Coenzyme A + LPA(14:0/0:0); catalysed by Glycerol-3-phosphate acyltransferase 1, mitochondrial (Gpam)
3. Transport: LPA(14:0/0:0) [Mitochondrial Outer Membrane] => LPA(14:0/0:0) [Endoplasmic Reticulum Membrane]
4. Gondoyl-CoA + LPA(14:0/0:0) => Coenzyme A + PA(14:0/20:1(11Z)); catalysed by 1-acyl-sn-glycerol-3-phosphate acyltransferase beta (Agpat2)
5. Water + PA(14:0/20:1(11Z)) => DG(14:0/20:1(11Z)/0:0) + Phosphate; catalysed by Phosphatidate phosphatase LPIN1 (Lpin1)
6. DG(14:0/20:1(11Z)/0:0) + Adrenoyl-CoA => Coenzyme A + TG(14:0/20:1(11Z)/22:4(7Z,10Z,13Z,16Z)); catalysed by Diacylglycerol O-acyltransferase 1 (Dgat1)

Linked pathways
Glycolysis via Dihydroxyacetone phosphate

Proteins
Diacylglycerol O-acyltransferase 1 (Dgat1, Q9Z2A7); Glycerol-3-phosphate acyltransferase 1, mitochondrial (Gpam, Q61586); Phosphatidate phosphatase LPIN1 (Lpin1, Q91ZP3); 1-acyl-sn-glycerol-3-phosphate acyltransferase beta (Agpat2, Q8K3K7); Glycerol-3-phosphate dehydrogenase [NAD(+)], cytoplasmic (Gpd1, P13707)

Metabolites
Adrenoyl-CoA; Coenzyme A; DG(14:0/20:1(11Z)/0:0); Dihydroxyacetone phosphate; Glycerol 3-phosphate; Gondoyl-CoA; Hydrogen Ion; LPA(14:0/0:0); NAD; NADH; PA(14:0/20:1(11Z)); Phosphate; TG(14:0/20:1(11Z)/22:4(7Z,10Z,13Z,16Z)); Tetradecanoyl-CoA; Water

Description
A triglyceride (TG, triacylglycerol, TAG, or triacylglyceride) is an ester derived from glycerol and three fatty acids. Triglycerides are the main constituents of body fat in humans and other animals, as well as vegetable fat. They are also present in the blood to enable the bidirectional transference of adipose fat and blood glucose from the liver, and are a major component of human skin oils (Wikipedia). De novo biosynthesis of triglycerides is also known as the phosphatidic acid pathway, and it is mainly associated with the liver and adipose tissue. All membrane-localized enzymes are coloured dark green in the image. First, dihydroxyacetone phosphate (or glycerone phosphate) from glycolysis is used by the cytosolic enzyme glycerol-3-phosphate dehydrogenase [NAD(+)] to synthesize sn-glycerol 3-phosphate. Second, the mitochondrial outer membrane enzyme glycerol-3-phosphate acyltransferase esterifies an acyl-group to the sn-1 position of sn-glycerol 3-phosphate to form 1-acyl-sn-glycerol 3-phosphate (lysophosphatidic acid or LPA). The next three steps are localized to the endoplasmic reticulum membrane. The enzyme 1-acyl-sn-glycerol-3-phosphate acyltransferase converts LPA into phosphatidic acid (1,2-diacyl-sn-glycerol 3-phosphate) by esterifying an acyl-group to the sn-2 position of the glycerol backbone. Next, magnesium-dependent phosphatidate phosphatase catalyzes the conversion of phosphatidic acid into diacylglycerol. Last, the enzyme diacylglycerol O-acyltransferase synthesizes triacylglycerol from diacylglycerol and a fatty acyl-CoA.